AGORA2 Streptococcus pneumoniae SPN034183: Alanine and aspartate metabolism
Organism: Streptococcus pneumoniae SPN034183
9 reactions and 10 genes.

- L-alanine + H2O + NAD+ -> H+ + NADH + Ammonium + Pyruvate in the cytosol. L-alanine dehydrogenase (EC 1.4.1.1), encoded by 869304.3.1003.peg or 869304.3.1004.peg or 869304.3.1005.peg.
- L-alanine <-> D-alanine in the cytosol. Alanine Racemase (EC 5.1.1.1), encoded by 869304.3.1750.peg.
- 2 D-alanine + ATP -> ADP + D-Alanyl-D-alanine + H+ + phosphate in the cytosol. D-alanine--D-alanine ligase (EC 6.3.2.4), no gene assigned.
- N(omega)-(L-Arginino)succinate <-> L-arginine + Fumarate in the cytosol. Argininosuccinate Lyase (EC 4.3.2.1), encoded by 869304.3.113_25.peg.
- L-aspartate + ATP + L-citrulline -> AMP + N(omega)-(L-Arginino)succinate + H+ + Diphosphate in the cytosol. Argininosuccinate Synthase (EC 6.3.4.5), encoded by 869304.3.172_23.peg.
- L-aspartate + ATP + L-glutamine + H2O -> AMP + L-asparagine + L-glutamate + H+ + Diphosphate in the cytosol. Asparagine Synthase (Glutamine-Hydrolysing) (EC 6.3.5.4), encoded by 869304.3.219_11.peg.
- L-asparagine + H2O -> L-aspartate + Ammonium in the cytosol. L-Asparagine Amidohydrolase / Cyanoamino Acid Metabolism / Nitrogen Metabolism Ec:3.5.1.1 Ec:3.5.1.38, encoded by 869304.3.2057_15.peg.
- L-aspartate + ATP + Ammonium -> AMP + L-asparagine + H+ + Diphosphate in the cytosol. asparagine synthetase (EC 6.3.1.1), encoded by 869304.3.2028.peg.
- 2-Oxoglutarate + L-aspartate <-> L-glutamate + Oxaloacetate in the cytosol. Aspartate Transaminase (EC 2.6.1.1), encoded by 869304.3.1585.peg.

Genes: 869304.3.1003.peg, 869304.3.1004.peg, 869304.3.1005.peg, 869304.3.1750.peg, 869304.3.113_25.peg, 869304.3.172_23.peg, 869304.3.219_11.peg, 869304.3.2028.peg, 869304.3.1585.peg, 869304.3.2057_15.peg